Galactose metabolism in an organism or community that the file does not name
Subsystem of . (ModelSEED/MicrobiomeNotebooks), a genome-scale metabolic model of an organism or community that the file does not name. It holds 22 reactions and 58 genes.
The model file names no subsystems; reactions are grouped by the subsystem or pathway that their identifiers have in BiGG, VMH, KEGG or MetaCyc, so a group may be only a fragment of its pathway.

reaction | equation | compartment | EC | gene rule | PMID
rxn02316_c0: UTP:D-Tagatose 6-phosphate 1-phosphotransferase | UTP + D-Tagatose 6-phosphate → UDP + H+ + D-Tagatose 1,6-biphosphate | cytosol | 2.7.1.11 | LIDFCI_00725 or LIDFCI_17325 or LIDFCI_23770 | -
rxn02314_c0: ATP:D-tagatose-6-phosphate 1-phosphotransferase | ATP + D-Tagatose 6-phosphate ⇌ ADP + H+ + D-Tagatose 1,6-biphosphate | cytosol | 2.7.1.11, 2.7.1.144, 2.7.1.56 | LIDFCI_00725 or LIDFCI_17325 or LIDFCI_23770 | -
rxn02317_c0: ITP:D-Tagatose 6-phosphate 1-phosphotransferase | ITP + D-Tagatose 6-phosphate ⇌ H+ + IDP + D-Tagatose 1,6-biphosphate | cytosol | 2.7.1.11 | LIDFCI_00725 or LIDFCI_17325 or LIDFCI_23770 | -
rxn00890_c0: 3-O-alpha-D-Galactosyl-1D-myo-inositol galactohydrolase | H2O + Galactinol ⇌ Galactose + L-Inositol | cytosol | 3.2.1.22 | LIDFCI_17015 or LIDFCI_18880 or LIDFCI_18885 or LIDFCI_19695 or LIDFCI_19840 or LIDFCI_20350 or LIDFCI_21000 | -
rxn00977_c0: Epimelibiose galactohydrolase | H2O + Epimelibiose ⇌ Galactose + D-Mannose | cytosol | 3.2.1.22 | LIDFCI_17015 or LIDFCI_18880 or LIDFCI_18885 or LIDFCI_19695 or LIDFCI_19840 or LIDFCI_20350 or LIDFCI_21000 | -
rxn00817_c0: melibiose galactohydrolase | H2O + Melibiose ⇌ D-Glucose + Galactose | cytosol | 3.2.1.22 | LIDFCI_17015 or LIDFCI_18880 or LIDFCI_18885 or LIDFCI_19695 or LIDFCI_19840 or LIDFCI_20350 or LIDFCI_21000 | -
rxn00819_c0: Galactosylglycerol galactohydrolase | H2O + Galactosylglycerol ⇌ Glycerol + Galactose | cytosol | 3.2.1.22 | LIDFCI_17015 or LIDFCI_18880 or LIDFCI_18885 or LIDFCI_19695 or LIDFCI_19840 or LIDFCI_20350 or LIDFCI_21000 | -
rxn00808_c0: ATP:D-galactose 1-phosphotransferase | ATP + Galactose → ADP + H+ + D-Galactose 1-phosphate | cytosol | 2.7.1.6 | LIDFCI_05080 | -
rxn15121_c0: ATP:D-galactose 1-phosphotransferase | ATP + alpha-D-Galactose ⇌ ADP + H+ + D-Galactose 1-phosphate | cytosol | 2.7.1.6 | LIDFCI_05080 | -
rxn02093_c0: Melibiitol galactohydrolase | H2O + Melibiitol ⇌ Galactose + Sorbitol | cytosol | 3.2.1.22 | LIDFCI_17015 or LIDFCI_18880 or LIDFCI_18885 or LIDFCI_19695 or LIDFCI_19840 or LIDFCI_20350 or LIDFCI_21000 | -
rxn40368_c0: D-galactose 1-epimerase | Galactose ⇌ alpha-D-Galactose | cytosol | - | LIDFCI_05060 or LIDFCI_05090 or LIDFCI_12320 or LIDFCI_16605 or LIDFCI_20125 | -
rxn15230_c0: Lactose galactohydrolase | H2O + LACT ⇌ Galactose + ALPHA-D-GLUCOSE | cytosol | 3.2.1.108, 3.2.1.23 | LIDFCI_00005 or LIDFCI_00125 or LIDFCI_00130 or LIDFCI_01120 or LIDFCI_01700 or LIDFCI_03485 or LIDFCI_04195 or LIDFCI_07105 or LIDFCI_07125 or LIDFCI_07130 or LIDFCI_07240 or LIDFCI_11785 or LIDFCI_11790 or LIDFCI_13350 or LIDFCI_13355 or LIDFCI_15115 or LIDFCI_15695 or LIDFCI_15760 or LIDFCI_16680 or LIDFCI_17440 or LIDFCI_17620 or LIDFCI_18795 or LIDFCI_19280 or LIDFCI_19290 or LIDFCI_19705 or LIDFCI_19835 or LIDFCI_19850 or LIDFCI_20370 or LIDFCI_21725 or LIDFCI_22695 or LIDFCI_23410 | -
rxn02315_c0: CTP:D-Tagatose 6-phosphate 1-phosphotransferase | CTP + D-Tagatose 6-phosphate → H+ + CDP + D-Tagatose 1,6-biphosphate | cytosol | 2.7.1.11 | LIDFCI_00725 or LIDFCI_17325 or LIDFCI_23770 | -
rxn02597_c0: Stachyose fructohydrolase | H2O + Stachyose ⇌ D-Fructose + Manninotriose | cytosol | 3.2.1.26 | LIDFCI_12300 | -
rxn03838_c0: rxn03838 | H2O + Manninotriose → Galactose + Melibiose | cytosol | 3.2.1.22 | LIDFCI_17015 or LIDFCI_18880 or LIDFCI_18885 or LIDFCI_19695 or LIDFCI_19840 or LIDFCI_20350 or LIDFCI_21000 | -
rxn00214_c0: UDPglucose 4-epimerase | UDP-glucose ⇌ UDP-galactose | cytosol | 5.1.3.2 | LIDFCI_03580 or LIDFCI_09005 or LIDFCI_10315 or LIDFCI_10420 or LIDFCI_18460 | -
rxn00358_c0: UDP-D-galactopyranose furanomutase | UDP-galactose ⇌ UDP-D-galacto-1,4-furanose | cytosol | 5.4.99.9 | LIDFCI_05220 or LIDFCI_10310 | -
rxn03504_c0: N-Acetyl-D-galactosamine 6-phosphate amidohydrolase | H2O + N-Acetyl-D-galactosamine 6-phosphate ⇌ Acetate + D-Galactosamine 6-phosphate | cytosol | 3.5.1.25 | LIDFCI_08755 or LIDFCI_08760 or LIDFCI_16115 | -
rxn02596_c0: a-galactosidase (stachyose) | H2O + Stachyose → Galactose + Melitose | cytosol | 3.2.1.22 | LIDFCI_17015 or LIDFCI_18880 or LIDFCI_18885 or LIDFCI_19695 or LIDFCI_19840 or LIDFCI_20350 or LIDFCI_21000 | -
rxn00818_c0: Raffinose galactohydrolase | H2O + Melitose → Sucrose + Galactose | cytosol | 3.2.1.22 | LIDFCI_17015 or LIDFCI_18880 or LIDFCI_18885 or LIDFCI_19695 or LIDFCI_19840 or LIDFCI_20350 or LIDFCI_21000 | -
rxn00575_c0: sucrose glucohydrolase | H2O + Sucrose → D-Glucose + D-Fructose | cytosol | 3.2.1.10, 3.2.1.20, 3.2.1.48 | LIDFCI_12300 | -
rxn01737_c0: Raffinose fructohydrolase | H2O + Melitose → D-Fructose + Melibiose | cytosol | 3.2.1.26 | LIDFCI_12300 | -